Path2Models BMID000000142192: Nitrotoluene degradation
Organism: Shewanella baltica BA175
3 reactions and 1 gene.
The model assigns no subsystems; reactions are grouped by the KEGG pathway of their KEGG reaction, so a group may be only a fragment of its pathway. Arrows are two-way because the pipeline did not curate directions.

- H2O + 2-hydroxylamino-4,6-dinitrotoluene + 2 NAD(+) <=> 2 H(+) + 2 NADH(2-) + 2,4,6-trinitrotoluene in the intracellular. R08042 (EC 1.-.-.-), encoded by Sbal175_0971.
- 2 H(+) + 2 NADH(2-) + 2,4,6-trinitrotoluene <=> 4-hydroxylamino-2,6-dinitrotoluene + H2O + 2 NAD(+) in the intracellular. R08017 (EC 1.-.-.-), encoded by Sbal175_0971.
- 2 H(+) + 2,4,6-trinitrotoluene + 2 NADPH <=> 4-hydroxylamino-2,6-dinitrotoluene + H2O + 2 NADP(+) in the intracellular. R08014 (EC 1.-.-.-, 1.7.1.-), encoded by Sbal175_0971.